Recon3D_copy (cdanielmachado/fluxbound): Alanine and Aspartate Metabolism
Organism: Homo sapiens
14 reactions and 16 genes.
The model file names no subsystems; reactions are grouped by the subsystem or pathway that their identifiers have in BiGG, VMH, KEGG or MetaCyc, so a group may be only a fragment of its pathway.

1. Alanine---glyoxylate aminotransferase (AGTim), EC 2.6.1.44
   L-Alanine + Glyoxylate → Glycine + Pyruvate  (mitochondria)
   Genes: AGXT2 or ETNPPL

2. L-asparaginase (mitochondrial) (ASNNm), EC 3.5.1.38, 3.5.5.4, 3.5.1.1
   L-Asparagine + H2O → L-Aspartate + Ammonium  (mitochondria)
   Genes: ASRGL1

3. Aspartate N-acetyltransferase, mitochondrial (ASPNATm), EC 2.3.1.17
   Acetyl-CoA + L-Aspartate → N-Acetyl-L-aspartate + CoA + H+  (mitochondria)

4. Aspartate transaminase (ASPTAm), EC 2.6.1.1
   2-Oxoglutarate + L-Aspartate ⇌ L-Glutamate + Oxaloacetate  (mitochondria)
   Genes: GOT2

5. D-aspartate oxidase, peroxisomal (DASPO1p), EC 1.4.3.1, 1.4.3.15
   D-Aspartate + H2O + O2 → Hydrogen peroxide + Ammonium + Oxaloacetate  (peroxisome/glyoxysome)
   Genes: DDO or DDO

6. N-Acetyl-L-aspartate amidohydrolase (NACASPAH), EC 3.5.1.15, 3.5.1.14
   N-Acetyl-L-aspartate + H2O → Acetate + L-Aspartate  (cytosol)
   Genes: ASPA or ACY3

7. Asparagine synthase (glutamine-hydrolysing) (ASNS1), EC 6.3.5.4
   L-Aspartate + ATP + L-Glutamine + H2O → AMP + L-Asparagine + L-Glutamate + H+ + Diphosphate  (cytosol)
   Genes: ASNS or ASNS or ASNS

8. L-asparaginase (ASNN), EC 3.5.1.38, 3.5.5.4, 3.5.1.1
   L-Asparagine + H2O → L-Aspartate + Ammonium  (cytosol)
   Genes: ASPG

9. Aspartate transaminase (ASPTA), EC 2.6.1.1
   2-Oxoglutarate + L-Aspartate ⇌ L-Glutamate + Oxaloacetate  (cytosol)
   Genes: GOT1

10. L-alanine transaminase (ALATA_L), EC 2.6.1.2
   2-Oxoglutarate + L-Alanine ⇌ L-Glutamate + Pyruvate  (cytosol)
   Genes: GPT or GPT2

11. L-aspartase (ASPT), EC 4.3.1.1
   L-Aspartate → Fumarate + Ammonium  (cytosol)
   Genes: FH

12. Alanine---glyoxylate aminotransferase, glyoxysome (AGTix), EC 2.6.1.44
   L-Alanine + Glyoxylate → Glycine + Pyruvate  (peroxisome/glyoxysome)
   Genes: AGXT

13. 2-Oxoglutaramate amidohydrolase Glutamate metabolism EC:3.5.1.3 (r0085), EC 3.5.1.111
   2-oxoglutaramate + H2O → 2-Oxoglutarate + Ammonium  (cytosol)
   Genes: NIT2

14. Alanine racemase (ALAR), EC 5.1.1.1
   L-Alanine ⇌ D-Alanine  (cytosol)
   Genes: PLPBP

Genes: AGXT2, ETNPPL, ASRGL1, ASNS, GOT2, DDO, ASPA, ACY3, GOT1, ASPG, FH, AGXT, GPT, GPT2, NIT2, PLPBP